One subsystem of Path2Models BMID000000141906, a genome-scale metabolic model of Aggregatibacter actinomycetemcomitans serotype C (strain D11S-1): 16 reactions and 26 genes.
The model assigns no subsystems; reactions are grouped by the KEGG pathway of their KEGG reaction, so a group may be only a fragment of its pathway. Arrows are two-way because the pipeline did not curate directions.

1. protoheme ferro-lyase (protoporphyrin-forming), EC 4.99.1.1
   2 H(+) + heme b <=> Fe(2+) + Protoporphyrin  (intracellular)
   Genes: D11S_1576 or MetaCyc_GJBF_1573_MONOMER

2. Fe(II):oxygen oxidoreductase, EC 1.16.3.1
   4 H(+) + 4 Fe(2+) + dioxygen <=> 4 Fe(3+) + 2 H2O  (intracellular)
   Genes: D11S_1330 or D11S_1331

3. protoporphyrinogen IX:menaquinone oxidoreductase, EC 1.3.5.3
   Protoporphyrin + 3 Menaquinol <=> protoporphyrinogen(2-) + 3 Menaquinone  (intracellular)
   Genes: D11S_0582

4. coproporphyrinogen-III:S-adenosyl-L-methionine oxidoreductase(decarboxylating), EC 1.3.99.22
   2 CO(2) + 2 5'-deoxyadenosine + protoporphyrinogen(2-) + 2 L-methionine zwitterion <=> 2 S-adenosyl-L-methionine + coproporphyrinogen III(4-)  (intracellular)
   Genes: D11S_1508 or D11S_2099 or MetaCyc_GJBF_1506_MONOMER or MetaCyc_GJBF_1626_MONOMER or MetaCyc_GJBF_2096_MONOMER

5. S-adenosyl-L-methionine:uroporphyrin-III C-methyltransferase, EC 2.1.1.107
   H(+) + 2 S-adenosyl-L-homocysteine + dihydrosirohydrochlorin <=> 2 S-adenosyl-L-methionine + uroporphyrinogen III(8-)  (intracellular)
   Genes: D11S_0697

6. Uroporphyrinogen-III carboxy-lyase, EC 4.1.1.37
   4 H(+) + uroporphyrinogen III(8-) <=> 4 CO(2) + coproporphyrinogen III(4-)  (intracellular)
   Genes: D11S_0685 or MetaCyc_GJBF_685_MONOMER

7. Uroporphyrinogen I carboxy-lyase, EC 4.1.1.37
   4 H(+) + uroporphyrinogen I <=> 4 CO(2) + coproporphyrinogen I  (intracellular)
   Genes: D11S_0685 or MetaCyc_GJBF_685_MONOMER

8. Coproporphyrinogen:oxygen oxidoreductase(decarboxylating), EC 1.3.3.3
   2 H(+) + dioxygen + coproporphyrinogen III(4-) <=> 2 CO(2) + 2 H2O + protoporphyrinogen(2-)  (intracellular)
   Genes: D11S_1508 or D11S_2099 or MetaCyc_GJBF_1506_MONOMER or MetaCyc_GJBF_1626_MONOMER or MetaCyc_GJBF_2096_MONOMER

9. protoporphyrinogen-IX:oxygen oxidoreductase, EC 1.3.3.4
   3 hydrogen peroxide + Protoporphyrin <=> protoporphyrinogen(2-) + 3 dioxygen  (intracellular)
   Genes: D11S_0582 or MetaCyc_GJBF_583_MONOMER or MetaCyc_GJBF_698_MONOMER

10. Hydroxymethylbilane hydro-lyase(cyclizing), EC 4.2.1.75
   H2O + uroporphyrinogen III(8-) <=> preuroporphyrinogen(8-)  (intracellular)
   Genes: D11S_0696

11. porphobilinogen:(4-[2-carboxyethyl]-3-[carboxymethyl]pyrrol-2-yl)methyltransferase (hydrolysing), EC 2.5.1.61, 4.2.1.24, 4.3.1.8
   H2O + 4 porphobilinogen(1-) <=> 4 NH4(+) + preuroporphyrinogen(8-)  (intracellular)
   Genes: D11S_0695

12. 5-aminolevulinate hydro-lyase (adding 5-aminolevulinate and cyclizing; porphobilinogen-forming), EC 4.2.1.24
   H(+) + 2 H2O + porphobilinogen(1-) <=> 2 5-aminolevulinate  (intracellular)
   Genes: D11S_0503 or MetaCyc_GJBF_502_MONOMER

13. (S)-4-Amino-5-oxopentanoate 4,5-aminomutase, EC 5.4.3.8
   5-aminolevulinate <=> (S)-4-amino-5-oxopentanoic acid zwitterion  (intracellular)
   Genes: D11S_1551 or MetaCyc_GJBF_1548_MONOMER

14. L-glutamate-semialdehyde: NADP+ oxidoreductase(L-glutamyl-tRNA(Glu)-forming), EC 1.2.1.70
   H(+) + NADPH + L-glutamyl-tRNA(Glu) <=> (S)-4-amino-5-oxopentanoic acid zwitterion + NADP(+) + tRNA(Glu)  (intracellular)
   Genes: D11S_1166 or MetaCyc_GJBF_1165_MONOMER

15. L-glutamate:tRNA(Glu) ligase (AMP-forming), EC 6.1.1.17, 6.1.1.24
   ATP + L-glutamate + tRNA(Glu) <=> diphosphate(3-) + AMP + L-glutamyl-tRNA(Glu)  (intracellular)
   Genes: D11S_2114 or MetaCyc_GJBF_2111_MONOMER

16. R05224, EC 6.3.5.9
   2 H2O + 2 ATP + 2 L-glutamine zwitterion + hydrogenobyrinate <=> 2 H(+) + 2 ADP + 2 L-glutamate + 2 phosphate + hydrogenobyrinate a,c-diamide  (intracellular)
   Genes: MetaCyc_GJBF_2304_MONOMER

Subsystem: Porphyrin and chlorophyll metabolism